Tryptophan metabolism in Escherichia coli P0299438 10
Subsystem of AGORA2 Escherichia coli P0299438 10, a genome-scale metabolic model of Escherichia coli P0299438 10, version 2.01. It holds 11 reactions and 13 genes.

1. Acetyl Coenzyme A C-Acetyltransferase, EC 2.3.1.9
   2 Acetyl-CoA <=> Acetoacetyl-CoA + CoA  (cytosol)
   Genes: (ECP029943810_RS12610 or ECP029943810_RS13190 or ECP029943810_RS21270) or (ECP029943810_RS12610 or ECP029943810_RS15715 or ECP029943810_RS21270 or ECP029943810_RS13190)
   Rhea 21039; KEGG R00238; MetaNetX MNXR95194

2. anthranilate synthase, EC 4.1.3.27
   chorismate + L-glutamine => anthranilate + L-glutamate + H+ + Pyruvate  (cytosol)
   Genes: 1116045.3.1426_1.peg
   MetaNetX MNXR32743

3. anthranilate phosphoribosyltransferase, EC 2.4.2.18
   anthranilate + 5-Phospho-alpha-D-ribose 1-diphosphate => Diphosphate + N-(5-Phospho-D-ribosyl)anthranilate  (cytosol)
   Genes: 1116045.3.1425_5.peg
   MetaNetX MNXR68365

4. phosphoribosylanthranilate isomerase, EC 5.3.1.24
   N-(5-Phospho-D-ribosyl)anthranilate <=> 1-(2-Carboxyphenylamino)-1-deoxy-D-ribulose 5-phosphate  (cytosol)
   Genes: 1116045.3.1424_9_6.peg
   MetaNetX MNXR4422

5. indole-3-glycerol-phosphate synthase, EC 4.1.1.48
   1-(2-Carboxyphenylamino)-1-deoxy-D-ribulose 5-phosphate + H+ => C-(3-Indolyl)-glycerol 3-phosphate + CO2 + H2O  (cytosol)
   Genes: 1116045.3.1424_9_6.peg
   MetaNetX MNXR3091

6. tryptophan synthase (indoleglycerol phosphate), EC 4.2.1.20
   C-(3-Indolyl)-glycerol 3-phosphate + L-serine => Glyceraldehyde 3-phosphate + H2O + L-tryptophan  (cytosol)
   Genes: 1116045.3.1422_10.peg or 1116045.3.1423_11.peg
   MetaNetX MNXR7565

7. (1S,2R)-1-C-(indol-3-yl)glycerol 3-phosphate, EC 4.2.1.20
   C-(3-Indolyl)-glycerol 3-phosphate <=> Glyceraldehyde 3-phosphate + Indole  (cytosol)
   Genes: ECP029943810_RS07160 and ECP029943810_RS07155
   MetaNetX MNXR9546

8. tryptophan synthase (indole), EC 4.2.1.122, 4.2.1.20
   Indole + L-serine => H2O + L-tryptophan  (cytosol)
   Genes: ECP029943810_RS07155 and ECP029943810_RS07160

9. Tryptophan 2-monooxygenase, EC 1.13.12.3
   O2 + L-tryptophan => CO2 + H2O + Indole-3-acetamide  (cytosol)
   MetaNetX MNXR7538

10. Tryptophanase (L-tryptophan) irreversible
   H2O + L-tryptophan => Indole + Ammonium + Pyruvate  (cytosol)

11. anthranilate synthase 2, EC 4.1.3.27
   chorismate + Ammonium => anthranilate + H2O + H+ + Pyruvate  (cytosol)
   Genes: ECP029943810_RS07175 and ECP029943810_RS07170
   MetaNetX MNXR81688